AGORA2 Streptococcus mutans TCI 243: Arginine and proline metabolism
Organism: Streptococcus mutans TCI 243
23 reactions and 27 genes.

1. 5-deoxyadenosine nuclosidase (5DOAN)
   5-Deoxyadenosine + Water => 5-deoxyribose + Adenine  (cytosol)

2. acetylornithine transaminase (ACOTA), EC 2.6.1.11
   N(2)-acetyl-L-ornithine + 2-Oxoglutarate <=> 2-acetamido-5-oxopentanoate + L-glutamate  (cytosol)
   Genes: KAO_RS0102955 or WP_002268820.1
   MetaNetX MNXR30610

3. glutamate 5-kinase (GLU5K), EC 2.7.2.11
   ATP + L-glutamate => ADP + L-Glutamate 5-phosphate  (cytosol)
   Genes: KAO_RS0101970 or WP_002262085.1
   MetaNetX MNXR32778

4. Glutamate-5-semialdehyde dehydrogenase, reversible (G5SDr), EC 1.2.1.41
   L-Glutamate 5-phosphate + proton + Nicotinamide adenine dinucleotide phosphate - reduced <=> L-Glutamate 5-semialdehyde + Nicotinamide adenine dinucleotide phosphate + hydrogenphosphate  (cytosol)
   Genes: KAO_RS0101975
   MetaNetX MNXR2454

5. ornithine transacetylase (ORNTAC), EC 2.3.1.35
   N(2)-acetyl-L-ornithine + L-glutamate <=> N-acetyl-L-glutamate(2-) + Ornithine  (cytosol)
   Genes: KAO_RS0102945
   MetaNetX MNXR32051

6. acetylglutamate kinase (ACGK), EC 2.7.2.8
   N-acetyl-L-glutamate(2-) + ATP => N-acetyl-L-gamma-glutamyl phosphate(3-) + ADP  (cytosol)
   Genes: (KAO_RS0102950 or WP_002279717.1) or (WP_002279717.1 or KAO_RS0102950)
   MetaNetX MNXR382

7. L-Arginine:glycine amidinotransferase (ARGAMDTR)
   4-Aminobutanoate + L-arginine <=> 4-Guanidinobutanoate + Ornithine  (cytosol)
   Genes: KAO_RS0102165

8. Adenosylmethionine Decarboxylase (ADMDC), EC 4.1.1.50
   S-Adenosyl-L-methionine + proton => S-Adenosylmethioninamine + Carbon dioxide  (cytosol)
   Rhea 15984; KEGG R00178; MetaNetX MNXR95455

9. Agmantine deiminase (AGMD), EC 3.5.3.12
   agmatinium(2+) + Water => N-Carbamoylputrescine + Ammonium  (cytosol)
   Genes: WP_002262731.1 or KAO_RS0101115
   MetaNetX MNXR81576

10. amidase (AMID), EC 3.5.1.4
   4-Guanidinobutanamide + Water => 4-Guanidinobutanoate + Ammonium  (cytosol)
   Genes: KAO_RS0108645
   MetaNetX MNXR81677

11. amidase (AMID2), EC 3.5.1.4
   Water + 2-Phenylacetamide => Ammonium + phenylacetate  (cytosol)
   Genes: KAO_RS0108645
   MetaNetX MNXR81678

12. amidase (AMID4), EC 3.5.1.4
   Acetamide + Water => Acetate + Ammonium  (cytosol)
   Genes: KAO_RS0108645
   MetaNetX MNXR81680

13. amidase (AMID5), EC 3.5.1.4
   Acrylamide + Water => acrylate + Ammonium  (cytosol)
   Genes: KAO_RS0108645
   MetaNetX MNXR81681

14. Carbamate kinase (CBMKr), EC 2.7.2.2
   ATP + Carbon dioxide + Ammonium <=> ADP + Carbamoyl phosphate + 2 proton  (cytosol)
   Genes: arcC [WP_002262730.1] or KAO_RS0101120
   MetaNetX MNXR81878

15. N-acetylornithine carbamoyltransferase (ACOCT), EC 2.1.3.9
   N(2)-acetyl-L-ornithine + Carbamoyl phosphate => N-Acetyl-L-citrulline + hydrogenphosphate  (cytosol)
   Genes: KAO_RS0101235 or WP_002263527.1
   MetaNetX MNXR8742

16. L-Erythro-4-Hydroxyglutamate:2-Oxoglutarate Aminotransferase (EHGLAT), EC 2.6.1.1
   2-Oxoglutarate + erythro-4-hydroxy-L-glutamate(1-) => 4-hydroxy-2-oxoglutarate(2-) + L-glutamate  (cytosol)
   Genes: KAO_RS0105930 or WP_002310343.1 or KAO_RS0103615 or KAO_RS0102840
   MetaNetX MNXR33771

17. gamma-glutamyl-gamma aminobutyric acid dehydrogenase (GGGABADr), EC 1.2.1.-
   gamma-glutamyl-gamma-butyraldehyde + Water + Nicotinamide adenine dinucleotide phosphate <=> gamma-glutamyl-gamma aminobutyric acid + 2 proton + Nicotinamide adenine dinucleotide phosphate - reduced  (cytosol)
   Genes: I6L88_RS04405 [WP_002263802.1] or KAO_RS0104370
   MetaNetX MNXR2598

18. Gamma-glutamyl-gamma aminobutyric acid dehydrogenase, NAD (GGGABARr), EC 1.2.1.-
   gamma-glutamyl-gamma-butyraldehyde + Water + Nicotinamide adenine dinucleotide <=> gamma-glutamyl-gamma aminobutyric acid + 2 proton + Nicotinamide adenine dinucleotide - reduced  (cytosol)
   Genes: KAO_RS0104370 or I6L88_RS04405 [WP_002263802.1]
   MetaNetX MNXR85589

19. methylthioadenosine nucleosidase (MTAN), EC 3.2.2.16
   5-Methylthioadenosine + Water => 5-Methylthio-D-ribose + Adenine  (cytosol)
   Genes: KAO_RS0107330 and KAO_RS0107330
   MetaNetX MNXR3638

20. L-ProlineNADP+ 5-oxidoreductase (P5CRyr), EC 1.5.1.2
   Nicotinamide adenine dinucleotide phosphate + L-proline <=> 1-Pyrroline-5-carboxylate + 2 proton + Nicotinamide adenine dinucleotide phosphate - reduced  (cytosol)
   Genes: KAO_RS0108815 or WP_002263447.1
   MetaNetX MNXR7299

21. L-ProlineNAD+ 5-Oxidoreductase (PRO1x), EC 1.5.1.2, 1.5.99.8
   Nicotinamide adenine dinucleotide + L-proline => 1-Pyrroline-5-carboxylate + 2 proton + Nicotinamide adenine dinucleotide - reduced  (cytosol)
   Genes: WP_002263447.1 or KAO_RS0108815
   Rhea 14108; KEGG R01248; MetaNetX MNXR102303

22. Spermidine:putrescine 4-aminobutyltransferase (PSCNABT)
   Putrescine + Spermidine <=> trimethylenediaminium + Homospermidine  (cytosol)
   Genes: WP_002262596.1 or KAO_RS0107545

23. Putrescine:putrescine 4-aminobutyltransferase (ammonia-forming) (PTRCABT)
   2 Putrescine <=> Homospermidine + Ammonium  (cytosol)
   Genes: KAO_RS0107545 or WP_002262596.1